1314.999 (emmamglass/PATHGENN): Fructose and mannose metabolism
Organism: Streptococcus pyogenes
10 reactions and 18 genes.
The model file names no subsystems; reactions are grouped by the subsystem or pathway that their identifiers have in BiGG, VMH, KEGG or MetaCyc, so a group may be only a fragment of its pathway.
Identifiers like sacz:AOT14_00350 are KEGG genes, often of other species, which seem to stand in for this genome's matching genes.

1. D-Allose-6-Phosphate Aldose-Ketose-Isomerase, EC 5.3.1.-
   D-Allose 6-phosphate ⇌ Allulose 6-phosphate  (cytosol)
   Genes: sacz:AOT14_00350

2. Protein-N(pai)-phosphohistidine:sugar N(pai)-phosphotransferase, EC 2.7.1.69
   beta-D-Mannose + Protein N-pros-phosphohistidine ⇌ D-mannose-6-phosphate + Protein histidine  (cytosol)
   Genes: lzh:D1B17_12095 or spy:SPy_1057 or spy:SPy_1739 or ctyk:CTK_C03120 or spy:SPy_1060 or spz:M5005_Spy1479 or spz:M5005_Spy0782 or spm:spyM18_1812

3. D-Mannose 6-phosphate 1,6-phosphomutase, EC 5.4.2.8
   D-Mannose1-phosphate ⇌ D-mannose-6-phosphate  (cytosol)
   Genes: spy:SPy_1503

4. D-mannose-6-phosphate aldose-ketose-isomerase, EC 5.3.1.8
   D-mannose-6-phosphate ⇌ 6-O-phosphonato-beta-D-fructofuranose  (cytosol)
   Genes: spy:SPy_1810

5. ATP:D-fructose 6-phosphotransferase, EC 2.7.1.1, 2.7.1.4
   D-Fructose + ATP ⇌ ADP + H+ + 6-O-phosphonato-beta-D-fructofuranose  (cytosol)
   Genes: spg:SpyM3_1567

6. Protein-N(pai)-phosphohistidine:sugar N(pai)-phosphotransferase, EC 2.7.1.69
   D-Fructose + Protein N-pros-phosphohistidine ⇌ D-fructose-1-phosphate + Protein histidine  (cytosol)
   Genes: paet:NCTC13378_01994 or spy:SPy_0855

7. Fructose-1-Phosphate Kinase, EC 2.7.1.56
   D-fructose-1-phosphate + ATP ⇌ ADP + H+ + D-fructose-1,6-bisphosphate  (cytosol)
   Genes: spy:SPy_0854

8. D-Fructose 1-phosphate D-glyceraldehyde-3-phosphate-lyase, EC 4.1.2.13
   D-fructose-1-phosphate ⇌ D-Glyceraldehyde + Glycerone-phosphate  (cytosol)
   Genes: spy:SPy_1889

9. ATP:D-glyceraldehyde 3-phosphotransferase, EC 2.7.1.28
   ATP + D-Glyceraldehyde ⇌ ADP + H+ + Glyceraldehyde3-phosphate  (cytosol)
   Genes: llc:LACR_0250

10. Protein-N(pai)-phosphohistidine:sugar N(pai)-phosphotransferase, EC 2.7.1.69
   D-Mannitol + Protein N-pros-phosphohistidine ⇌ 1-O-phosphonato-D-mannitol + Protein histidine  (cytosol)
   Genes: dat:HRM2_08670